One subsystem of AGORA2 Enterobacter cloacae subsp cloacae ATCC 13047, a genome-scale metabolic model of Enterobacter cloacae subsp cloacae ATCC 13047, version 2.01: 12 reactions and 19 genes.

1. galactose-6-phosphate isomerase, EC 5.3.1.26
   6-Phospho-D-galactose <=> D-Tagatose 6-phosphate  (cytosol)
   Genes: ECL_00858 or YP_003611370.1

2. galactonate dehydratase, EC 4.2.1.6
   D-Galactonate => 2-Dehydro-3-deoxy-D-galactonate + H2O  (cytosol)
   Genes: (YP_003610528.1 or ECL_00011) or (ECL_00011 or YP_003610528.1)

3. 2-dehydro-3-deoxygalactonokinase, EC 2.7.1.58
   2-Dehydro-3-deoxy-D-galactonate + ATP => 2-Dehydro-3-deoxy-D-galactonate 6-phosphate + ADP + H+  (cytosol)
   Genes: ECL_00009

4. 2-dehydro-3-deoxy-6-phosphogalactonate aldolase, EC 4.1.2.21
   2-Dehydro-3-deoxy-D-galactonate 6-phosphate <=> Glyceraldehyde 3-phosphate + Pyruvate  (cytosol)
   Genes: ECL_00010 or ECL_04384

5. Tagatose-bisphosphate aldolase, EC 4.1.2.40
   D-Tagatose 1,6-biphosphate <=> Dihydroxyacetone phosphate + Glyceraldehyde 3-phosphate  (cytosol)
   Genes: ECL_04526

6. 3-Ketolactose galactohydrolase
   3-Ketolactose + H2O <=> 3-Keto-beta-D-galactose + beta D-glucose  (cytosol)
   Genes: ECL_03691 or YP_003613135.1 or ECL_01221 or ECL_02643

7. b-galactosidase, EC 3.2.1.23
   H2O + Lactose => D-Galactose + D-glucose  (cytosol)
   Genes: (ECL_03691 or YP_003613135.1 or ECL_01221 or ECL_02643) or (ECL_02643 or ECL_01221 or YP_003613135.1 or ECL_03691)

8. Galactokinase, EC 2.7.1.6
   ATP + D-Galactose => ADP + D-galactopyranose 1-phosphate + H+  (cytosol)
   Genes: ECL_02980 or YP_003613465.1

9. Galactose-1-Phosphate Uridylyltransferase, EC 2.7.7.10, 2.7.7.64
   D-galactopyranose 1-phosphate + H+ + UTP <=> Diphosphate + UDP-D-galactose(2-)  (cytosol)
   Genes: YP_003613464.1 or ECL_02979

10. UDPglucose 4-Epimerase, EC 5.1.3.2
   UDPglucose <=> UDP-D-galactose(2-)  (cytosol)
   Genes: ECL_02978

11. UDPglucose-Hexose-1-Phosphate Uridylyltransferase, EC 2.7.7.12
   D-galactopyranose 1-phosphate + UDPglucose <=> D-Glucose 1-phosphate + UDP-D-galactose(2-)  (cytosol)

12. UTP-Glucose-1-Phosphate Uridylyltransferase, EC 2.7.7.9
   D-Glucose 1-phosphate + H+ + UTP <=> Diphosphate + UDPglucose  (cytosol)
   Genes: ECL_03365 or ECL_01632

Genes: ECL_00009, ECL_00010, ECL_04384, ECL_00858, YP_003611370.1, YP_003610528.1, ECL_00011, ECL_02980, YP_003613465.1, YP_003613464.1, ECL_02979, ECL_03365, ECL_01632, ECL_03691, YP_003613135.1, ECL_01221, ECL_02643, ECL_04526, ECL_02978

Subsystem: Galactose metabolism